Butanoate metabolism in Dorea longicatena DSM 13814
Subsystem of . (ModelSEED/MicrobiomeNotebooks), a genome-scale metabolic model of Dorea longicatena DSM 13814. It holds 4 reactions and 4 genes.
The model file names no subsystems; reactions are grouped by the subsystem or pathway that their identifiers have in BiGG, VMH, KEGG or MetaCyc, so a group may be only a fragment of its pathway.

reaction | equation | compartment | EC | gene rule | PMID
Butanoyl-CoA:acetate CoA-transferase | Acetate + Butyryl-CoA -> Acetyl-CoA + Butyrate | cytosol | 2.8.3.8 | KJIPPC_05635 | -
rxn02527 | NADH + H+ + Butanal -> NAD + n-Butanol | cytosol | 1.1.1.- | KJIPPC_05475 | -
4-Hydroxybutanoate:NAD+ oxidoreductase | NAD + 4-Hydroxybutanoate <-> NADH + H+ + 4-Oxobutanoate | cytosol | 1.1.1.61, 1.2.1.16 | KJIPPC_09755 | -
Acetoacetate:CoA ligase (AMP-forming) | ATP + CoA + Acetoacetate -> PPi + AMP + H+ + Acetoacetyl-CoA | cytosol | 6.2.1.16 | KJIPPC_05485 | -